A KEGG organism pathway
Organism: Rothia amarae (Prokaryotes > Bacteria > Actinomycetota > Rothia)
Genes are placed on KEGG's reference pathway by orthology. The organism may not use every step.
Only part of this genome's gene assignments is listed here. (part 1 of 4)

## Reaction sequence 1
1) alpha-D-Glucose <=> alpha-D-Glucose 6-phosphate. Polyphosphate + alpha-D-Glucose <=> Polyphosphate + alpha-D-Glucose 6-phosphate (R02189, EC 2.7.1.63). Catalysed by polyphosphate glucokinase: IDM48_07125.
2) alpha-D-Glucose 6-phosphate <=> D-Fructose 6-phosphate (R13199, EC 5.3.1.9). Catalysed by glucose-6-phosphate isomerase: pgi (IDM48_03730).
3) D-Fructose 6-phosphate <=> D-Fructose 1,6-bisphosphate. ATP + D-Fructose 6-phosphate <=> ADP + D-Fructose 1,6-bisphosphate (R00756, EC 2.7.1.11). Catalysed by ATP-dependent phosphofructokinase / diphosphate-dependent phosphofructokinase: IDM48_02900.
4) D-Fructose 1,6-bisphosphate <=> Glycerone phosphate + D-Glyceraldehyde 3-phosphate (R01068, EC 4.1.2.13). Catalysed by fructose-bisphosphate aldolase, class II: fbaA (IDM48_01310).
5) Glycerone phosphate <=> D-Glyceraldehyde 3-phosphate. D-Glyceraldehyde 3-phosphate <=> Glycerone phosphate (R01015, EC 5.3.1.1). Catalysed by triosephosphate isomerase (TIM): IDM48_06495.
6) D-Glyceraldehyde 3-phosphate <=> 3-Phospho-D-glyceroyl phosphate. D-Glyceraldehyde 3-phosphate + Orthophosphate + NAD+ <=> 3-Phospho-D-glyceroyl phosphate + NADH + H+ (R01061, EC 1.2.1.12). Catalysed by glyceraldehyde 3-phosphate dehydrogenase (phosphorylating): IDM48_01170, gap (IDM48_06505).
7) 3-Phospho-D-glyceroyl phosphate <=> 3-Phospho-D-glycerate. ATP + 3-Phospho-D-glycerate <=> ADP + 3-Phospho-D-glyceroyl phosphate (R01512, EC 2.7.2.3). Catalysed by phosphoglycerate kinase: IDM48_06500.
8) 3-Phospho-D-glycerate <=> 2-Phospho-D-glycerate. 2-Phospho-D-glycerate <=> 3-Phospho-D-glycerate (R01518, EC 5.4.2.11). Catalysed by 2,3-bisphosphoglycerate-dependent phosphoglycerate mutase: IDM48_09535.
9) 2-Phospho-D-glycerate <=> Phosphoenolpyruvate. 2-Phospho-D-glycerate <=> Phosphoenolpyruvate + H2O (R00658, EC 4.2.1.11). Catalysed by enolase 1/2/3: eno (IDM48_09010).
10) Phosphoenolpyruvate <=> Pyruvate. ATP + Pyruvate <=> ADP + Phosphoenolpyruvate (R00200, EC 2.7.1.40). Catalysed by pyruvate kinase: pyk (IDM48_06695).

## Reaction sequence 2 (genes listed for only part of it)
1) Pyruvate <=> (S)-2-Acetolactate. (S)-2-Acetolactate + CO2 <=> 2 Pyruvate (R00226, EC 2.2.1.6). Catalysed by acetolactate synthase I/III small subunit: ilvN (IDM48_04985).
2) (S)-2-Acetolactate <=> 3-Hydroxy-3-methyl-2-oxobutanoic acid (R05071, EC 1.1.1.86). Catalysed by ketol-acid reductoisomerase: ilvC (IDM48_04990).
3) 3-Hydroxy-3-methyl-2-oxobutanoic acid => (R)-2,3-Dihydroxy-3-methylbutanoate. (R)-2,3-Dihydroxy-3-methylbutanoate + NADP+ <=> 3-Hydroxy-3-methyl-2-oxobutanoic acid + NADPH + H+ (R04440, EC 1.1.1.86). Catalysed by ketol-acid reductoisomerase: ilvC.
- Alternative to steps 2-3: (S)-2-Acetolactate => (R)-2,3-Dihydroxy-3-methylbutanoate. (R)-2,3-Dihydroxy-3-methylbutanoate + NADP+ <=> (S)-2-Acetolactate + NADPH + H+ (R04439, EC 1.1.1.86). Catalysed by ketol-acid reductoisomerase: ilvC.
4) (R)-2,3-Dihydroxy-3-methylbutanoate <=> 3-Methyl-2-oxobutanoic acid. (R)-2,3-Dihydroxy-3-methylbutanoate <=> 3-Methyl-2-oxobutanoic acid + H2O (R04441, EC 4.2.1.9). Catalysed by dihydroxy-acid dehydratase: ilvD (IDM48_10080).
5) 3-Methyl-2-oxobutanoic acid <=> L-Valine. Reaction R01214.
6) New starting compound: 2-Oxobutanoate <=> (S)-2-Aceto-2-hydroxybutanoate. Pyruvate + 2-Oxobutanoate <=> (S)-2-Aceto-2-hydroxybutanoate + CO2 (R08648, EC 2.2.1.6). Catalysed by acetolactate synthase I/III small subunit: ilvN.
7) (S)-2-Aceto-2-hydroxybutanoate <=> (R)-3-Hydroxy-3-methyl-2-oxopentanoate (R05069, EC 1.1.1.86). Catalysed by ketol-acid reductoisomerase: ilvC.
8) (R)-3-Hydroxy-3-methyl-2-oxopentanoate => (R)-2,3-Dihydroxy-3-methylpentanoate. (R)-2,3-Dihydroxy-3-methylpentanoate + NADP+ <=> (R)-3-Hydroxy-3-methyl-2-oxopentanoate + NADPH + H+ (R05068, EC 1.1.1.86). Catalysed by ketol-acid reductoisomerase: ilvC.
9) (R)-2,3-Dihydroxy-3-methylpentanoate <=> (S)-3-Methyl-2-oxopentanoic acid. (R)-2,3-Dihydroxy-3-methylpentanoate <=> (S)-3-Methyl-2-oxopentanoic acid + H2O (R05070, EC 4.2.1.9). Catalysed by dihydroxy-acid dehydratase: ilvD.
10) (S)-3-Methyl-2-oxopentanoic acid <=> L-Isoleucine. Reaction R02199.

## Reaction sequence 3
1) Oxaloacetate <=> Phosphoenolpyruvate. GTP + Oxaloacetate <=> GDP + Phosphoenolpyruvate + CO2 (R00431, EC 4.1.1.32). Catalysed by phosphoenolpyruvate carboxykinase (GTP): IDM48_09620. Alternatively: ITP + Oxaloacetate <=> IDP + Phosphoenolpyruvate + CO2 (R00726, EC 4.1.1.32). Catalysed by phosphoenolpyruvate carboxykinase (GTP): IDM48_09620.
2) Phosphoenolpyruvate <=> 2-Phospho-D-glycerate. Reaction R00658 (eno), as in step 9 of reaction sequence 1.
3) 2-Phospho-D-glycerate <=> 3-Phospho-D-glycerate. Reaction R01518 (IDM48_09535), as in step 8 of reaction sequence 1.
4) 3-Phospho-D-glycerate <=> 3-Phospho-D-glyceroyl phosphate. Reaction R01512 (IDM48_06500), as in step 7 of reaction sequence 1.
5) 3-Phospho-D-glyceroyl phosphate <=> D-Glyceraldehyde 3-phosphate. Reaction R01061 (IDM48_01170, gap), as in step 6 of reaction sequence 1.
6) D-Glyceraldehyde 3-phosphate <=> Glycerone phosphate. Reaction R01015 (IDM48_06495), as in step 5 of reaction sequence 1.
7) Glycerone phosphate + D-Glyceraldehyde 3-phosphate <=> D-Fructose 1,6-bisphosphate. Reaction R01068 (fbaA), as in step 4 of reaction sequence 1.
8) D-Fructose 1,6-bisphosphate <=> D-Fructose 6-phosphate. D-Fructose 1,6-bisphosphate + H2O <=> D-Fructose 6-phosphate + Orthophosphate (R00762, EC 3.1.3.11). Catalysed by fructose-1,6-bisphosphatase II: glpX (IDM48_08885).

## Reaction sequence 4
1) ADP <=> dADP. dADP + Thioredoxin disulfide + H2O <=> Thioredoxin + ADP (R02017, EC 1.17.4.1). Catalysed by ribonucleoside-diphosphate reductase alpha chain: nrdE (IDM48_05730); ribonucleoside-diphosphate reductase beta chain: nrdF (IDM48_05740).
2) dADP <=> dATP. ATP + dADP <=> ADP + dATP (R01137, EC 2.7.4.6). Catalysed by nucleoside-diphosphate kinase: ndk (IDM48_05625).
3) New starting compound: GDP <=> dGDP. dGDP + Thioredoxin disulfide + H2O <=> GDP + Thioredoxin (R02019, EC 1.17.4.1). Catalysed by ribonucleoside-diphosphate reductase alpha chain: nrdE; ribonucleoside-diphosphate reductase beta chain: nrdF.
4) dGDP <=> dGTP. ATP + dGDP <=> ADP + dGTP (R01857, EC 2.7.4.6). Catalysed by nucleoside-diphosphate kinase: ndk.
5) New starting compound: CDP <=> dCDP. dCDP + Thioredoxin disulfide + H2O <=> Thioredoxin + CDP (R02024, EC 1.17.4.1). Catalysed by ribonucleoside-diphosphate reductase alpha chain: nrdE; ribonucleoside-diphosphate reductase beta chain: nrdF.
6) dCDP <=> dCTP. ATP + dCDP <=> ADP + dCTP (R02326, EC 2.7.4.6). Catalysed by nucleoside-diphosphate kinase: ndk.
7) New starting compound: UDP <=> dUDP. dUDP + Thioredoxin disulfide + H2O <=> Thioredoxin + UDP (R02018, EC 1.17.4.1). Catalysed by ribonucleoside-diphosphate reductase alpha chain: nrdE; ribonucleoside-diphosphate reductase beta chain: nrdF.
8) dUDP <=> dUTP. ATP + dUDP <=> ADP + dUTP (R02331, EC 2.7.4.6). Catalysed by nucleoside-diphosphate kinase: ndk.

## Reaction sequence 5 (genes listed for only part of it)
1) 5-Phospho-alpha-D-ribose 1-diphosphate <=> 1-(5-Phospho-D-ribosyl)-ATP. Reaction R01071.
2) 1-(5-Phospho-D-ribosyl)-ATP <=> Phosphoribosyl-AMP. Reaction R04035.
3) Phosphoribosyl-AMP <=> 5-(5-Phospho-D-ribosylaminoformimino)-1-(5-phosphoribosyl)-imidazole-4-carboxamide. Phosphoribosyl-AMP + H2O <=> 5-(5-Phospho-D-ribosylaminoformimino)-1-(5-phosphoribosyl)-imidazole-4-carboxamide (R04037, EC 3.5.4.19). Catalysed by phosphoribosyl-AMP cyclohydrolase: hisI (IDM48_06745).
4) 5-(5-Phospho-D-ribosylaminoformimino)-1-(5-phosphoribosyl)-imidazole-4-carboxamide <=> N-(5'-Phospho-D-1'-ribulosylformimino)-5-amino-1-(5''-phospho-D-ribosyl)-4-imidazolecarboxamide (R04640, EC 5.3.1.16). Catalysed by phosphoribosyl isomerase A: priA (IDM48_07850).
5) N-(5'-Phospho-D-1'-ribulosylformimino)-5-amino-1-(5''-phospho-D-ribosyl)-4-imidazolecarboxamide <=> D-erythro-1-(Imidazol-4-yl)glycerol 3-phosphate. N-(5'-Phospho-D-1'-ribulosylformimino)-5-amino-1-(5''-phospho-D-ribosyl)-4-imidazolecarboxamide + L-Glutamine <=> D-erythro-1-(Imidazol-4-yl)glycerol 3-phosphate + 1-(5'-Phosphoribosyl)-5-amino-4-imidazolecarboxamide + L-Glutamate (R04558, EC 4.3.2.10). Catalysed by imidazole glycerol-phosphate synthase subunit HisF: hisF (IDM48_06760); imidazole glycerol-phosphate synthase subunit HisH: hisH (IDM48_07860).
6) D-erythro-1-(Imidazol-4-yl)glycerol 3-phosphate <=> 3-(Imidazol-4-yl)-2-oxopropyl phosphate. D-erythro-1-(Imidazol-4-yl)glycerol 3-phosphate <=> 3-(Imidazol-4-yl)-2-oxopropyl phosphate + H2O (R03457, EC 4.2.1.19). Catalysed by imidazoleglycerol-phosphate dehydratase: hisB (IDM48_07865).
7) 3-(Imidazol-4-yl)-2-oxopropyl phosphate <=> L-Histidinol phosphate. Reaction R03243.
8) L-Histidinol phosphate <=> L-Histidinol. L-Histidinol phosphate + H2O <=> L-Histidinol + Orthophosphate (R03013, EC 3.1.3.15). Catalysed by histidinol-phosphatase: hisN (IDM48_04610).
9) L-Histidinol <=> L-Histidinal. L-Histidinol + NAD+ <=> L-Histidinal + NADH + H+ (R03012, EC 1.1.1.23). Catalysed by histidinol dehydrogenase: hisD (IDM48_07150).
10) L-Histidinal <=> L-Histidine. L-Histidinal + H2O + NAD+ <=> L-Histidine + NADH + H+ (R01163, EC 1.1.1.23). Catalysed by histidinol dehydrogenase: hisD.

## Reaction sequence 6 (genes listed for only part of it)
1) 5-Phospho-alpha-D-ribose 1-diphosphate + L-Glutamine <=> 5-Phosphoribosylamine. 5-Phosphoribosylamine + Diphosphate + L-Glutamate <=> L-Glutamine + 5-Phospho-alpha-D-ribose 1-diphosphate + H2O (R01072, EC 2.4.2.14). Catalysed by amidophosphoribosyltransferase: IDM48_02335.
2) 5-Phosphoribosylamine <=> 5'-Phosphoribosylglycinamide. ATP + 5-Phosphoribosylamine + Glycine <=> ADP + Orthophosphate + 5'-Phosphoribosylglycinamide (R04144, EC 6.3.4.13). Catalysed by phosphoribosylamine---glycine ligase: purD (IDM48_02365).
3) 5'-Phosphoribosylglycinamide <=> 5'-Phosphoribosyl-N-formylglycinamide. Reaction R04325 or R06974.
4) 5'-Phosphoribosyl-N-formylglycinamide <=> 2-(Formamido)-N1-(5'-phosphoribosyl)acetamidine. ATP + 5'-Phosphoribosyl-N-formylglycinamide + L-Glutamine + H2O <=> ADP + Orthophosphate + 2-(Formamido)-N1-(5'-phosphoribosyl)acetamidine + L-Glutamate (R04463, EC 6.3.5.3). Catalysed by phosphoribosylformylglycinamidine synthase subunit PurS: purS (IDM48_09890); phosphoribosylformylglycinamidine synthase subunit PurQ / glutaminase: purQ (IDM48_09895); phosphoribosylformylglycinamidine synthase subunit PurL: purL (IDM48_09900).
5) 2-(Formamido)-N1-(5'-phosphoribosyl)acetamidine <=> Aminoimidazole ribotide. Reaction R04208.
6) Aminoimidazole ribotide <=> 5-Carboxyamino-1-(5-phospho-D-ribosyl)imidazole. Reaction R07404.
7) 5-Carboxyamino-1-(5-phospho-D-ribosyl)imidazole <=> 1-(5-Phospho-D-ribosyl)-5-amino-4-imidazolecarboxylate (R07405, EC 5.4.99.18). Catalysed by 5-(carboxyamino)imidazole ribonucleotide mutase: purE (IDM48_08870).
8) 1-(5-Phospho-D-ribosyl)-5-amino-4-imidazolecarboxylate <=> 1-(5'-Phosphoribosyl)-5-amino-4-(N-succinocarboxamide)-imidazole. Reaction R04591.
9) 1-(5'-Phosphoribosyl)-5-amino-4-(N-succinocarboxamide)-imidazole <=> 1-(5'-Phosphoribosyl)-5-amino-4-imidazolecarboxamide. 1-(5'-Phosphoribosyl)-5-amino-4-(N-succinocarboxamide)-imidazole <=> Fumarate + 1-(5'-Phosphoribosyl)-5-amino-4-imidazolecarboxamide (R04559, EC 4.3.2.2). Catalysed by adenylosuccinate lyase: purB (IDM48_01875).
10) 1-(5'-Phosphoribosyl)-5-amino-4-imidazolecarboxamide <=> 1-(5'-Phosphoribosyl)-5-formamido-4-imidazolecarboxamide. 10-Formyltetrahydrofolate + 1-(5'-Phosphoribosyl)-5-amino-4-imidazolecarboxamide <=> Tetrahydrofolate + 1-(5'-Phosphoribosyl)-5-formamido-4-imidazolecarboxamide (R04560, EC 2.1.2.3). Catalysed by phosphoribosylaminoimidazolecarboxamide formyltransferase / IMP cyclohydrolase: purH (IDM48_09135).
11) 1-(5'-Phosphoribosyl)-5-formamido-4-imidazolecarboxamide <=> IMP. IMP + H2O <=> 1-(5'-Phosphoribosyl)-5-formamido-4-imidazolecarboxamide (R01127, EC 3.5.4.10). Catalysed by phosphoribosylaminoimidazolecarboxamide formyltransferase / IMP cyclohydrolase: purH.

## Reaction sequence 7 (genes listed for only part of it)
1) Oxaloacetate + Acetyl-CoA <=> Citrate. Reaction R00351.
2) Citrate <=> Isocitrate. Citrate <=> cis-Aconitate + H2O (R01325, EC 4.2.1.3). Catalysed by aconitate hydratase A / 2-methylisocitrate dehydratase: acnA (IDM48_06900). Then: Isocitrate <=> cis-Aconitate + H2O (R01900, EC 4.2.1.3). Catalysed by aconitate hydratase A / 2-methylisocitrate dehydratase: acnA. Alternatively: Citrate <=> Isocitrate (R01324, EC 4.2.1.3). Catalysed by aconitate hydratase A / 2-methylisocitrate dehydratase: acnA.
3) Isocitrate <=> 2-Oxoglutarate. Isocitrate + NADP+ <=> Oxalosuccinate + NADPH + H+ (R01899, EC 1.1.1.42). Catalysed by isocitrate dehydrogenase: IDM48_03690. Then: Oxalosuccinate <=> 2-Oxoglutarate + CO2 (R00268, EC 1.1.1.42). Catalysed by isocitrate dehydrogenase: IDM48_03690. Alternatively: Isocitrate + NADP+ <=> 2-Oxoglutarate + CO2 + NADPH + H+ (R00267, EC 1.1.1.42). Catalysed by isocitrate dehydrogenase: IDM48_03690.

## Reaction sequence 8
1) L-Aspartate <=> 4-Phospho-L-aspartate. ATP + L-Aspartate <=> ADP + 4-Phospho-L-aspartate (R00480, EC 2.7.2.4). Catalysed by aspartate kinase: IDM48_09870.
2) 4-Phospho-L-aspartate <=> L-Aspartate 4-semialdehyde. L-Aspartate 4-semialdehyde + Orthophosphate + NADP+ <=> 4-Phospho-L-aspartate + NADPH + H+ (R02291, EC 1.2.1.11). Catalysed by aspartate-semialdehyde dehydrogenase: asd (IDM48_02850).
3) L-Aspartate 4-semialdehyde <=> L-Homoserine. L-Homoserine + NAD+ <=> L-Aspartate 4-semialdehyde + NADH + H+ (R01773, EC 1.1.1.3). Catalysed by homoserine dehydrogenase: IDM48_04715. Alternatively: L-Homoserine + NADP+ <=> L-Aspartate 4-semialdehyde + NADPH + H+ (R01775, EC 1.1.1.3). Catalysed by homoserine dehydrogenase: IDM48_04715.
4) L-Homoserine <=> O-Phospho-L-homoserine. ATP + L-Homoserine <=> ADP + O-Phospho-L-homoserine (R01771, EC 2.7.1.39). Catalysed by homoserine kinase: IDM48_04720.
5) O-Phospho-L-homoserine <=> L-Threonine. O-Phospho-L-homoserine + H2O <=> L-Threonine + Orthophosphate (R01466, EC 4.2.3.1). Catalysed by threonine synthase: IDM48_05015.

## Reaction sequence 9 (genes listed for only part of it)
1) D-Fructose 6-phosphate <=> D-Glucosamine 6-phosphate. L-Glutamine + D-Fructose 6-phosphate <=> L-Glutamate + D-Glucosamine 6-phosphate (R00768, EC 2.6.1.16). Catalysed by glutamine---fructose-6-phosphate transaminase (isomerizing): glmS (IDM48_03305).
2) D-Glucosamine 6-phosphate <=> alpha-D-Glucosamine 1-phosphate. Reaction R02060.
3) alpha-D-Glucosamine 1-phosphate <=> N-Acetyl-alpha-D-glucosamine 1-phosphate. Acetyl-CoA + alpha-D-Glucosamine 1-phosphate <=> CoA + N-Acetyl-alpha-D-glucosamine 1-phosphate (R05332, EC 2.3.1.157). Catalysed by bifunctional UDP-N-acetylglucosamine pyrophosphorylase / glucosamine-1-phosphate N-acetyltransferase: glmU (IDM48_08750).
4) N-Acetyl-alpha-D-glucosamine 1-phosphate <=> UDP-N-acetyl-alpha-D-glucosamine. UTP + N-Acetyl-alpha-D-glucosamine 1-phosphate <=> Diphosphate + UDP-N-acetyl-alpha-D-glucosamine (R00416, EC 2.7.7.23). Catalysed by bifunctional UDP-N-acetylglucosamine pyrophosphorylase / glucosamine-1-phosphate N-acetyltransferase: glmU.
5) UDP-N-acetyl-alpha-D-glucosamine <=> UDP-N-acetyl-3-(1-carboxyvinyl)-D-glucosamine. Phosphoenolpyruvate + UDP-N-acetyl-alpha-D-glucosamine <=> UDP-N-acetyl-3-(1-carboxyvinyl)-D-glucosamine + Orthophosphate (R00660, EC 2.5.1.7). Catalysed by UDP-N-acetylglucosamine 1-carboxyvinyltransferase: murA (IDM48_05130).
6) UDP-N-acetyl-3-(1-carboxyvinyl)-D-glucosamine <=> UDP-N-acetylmuramate. UDP-N-acetylmuramate + NAD+ <=> UDP-N-acetyl-3-(1-carboxyvinyl)-D-glucosamine + NADH + H+ (R03191, EC 1.3.1.98). Catalysed by UDP-N-acetylmuramate dehydrogenase: IDM48_02835. Alternatively: UDP-N-acetylmuramate + NADP+ <=> UDP-N-acetyl-3-(1-carboxyvinyl)-D-glucosamine + NADPH + H+ (R03192, EC 1.3.1.98). Catalysed by UDP-N-acetylmuramate dehydrogenase: IDM48_02835.

## Reaction sequence 10
1) Glycine + Lipoylprotein <=> [Protein]-S8-aminomethyldihydrolipoyllysine + CO2 (R03425, EC 1.4.4.2). Catalysed by glycine cleavage system P protein (glycine dehydrogenase): gcvP (IDM48_03060).
2) [Protein]-S8-aminomethyldihydrolipoyllysine + Tetrahydrofolate <=> Dihydrolipoylprotein + 5,10-Methylenetetrahydrofolate + Ammonia (R04125, EC 2.1.2.10). Catalysed by glycine cleavage system T protein (aminomethyltransferase): gcvT (IDM48_03065).
3) Dihydrolipoylprotein <=> Lipoylprotein. Dihydrolipoylprotein + NAD+ <=> Lipoylprotein + NADH + H+ (R03815, EC 1.8.1.4). Catalysed by dihydrolipoyl dehydrogenase: lpdA (IDM48_07040).
4) From the substrate of step 2: Glycine + Tetrahydrofolate <=> Ammonia + 5,10-Methylenetetrahydrofolate. Glycine + Tetrahydrofolate + NAD+ <=> 5,10-Methylenetetrahydrofolate + Ammonia + CO2 + NADH + H+ (R01221, EC 1.4.1.27). Catalysed by glycine cleavage system P protein (glycine dehydrogenase): gcvP; dihydrolipoyl dehydrogenase: lpdA; glycine cleavage system T protein (aminomethyltransferase): gcvT; glycine cleavage system H protein: gcvH (IDM48_07395).

## Reaction sequence 11
1) D-Glucose 1-phosphate <=> dTDP-glucose. dTTP + D-Glucose 1-phosphate <=> Diphosphate + dTDP-glucose (R02328, EC 2.7.7.24). Catalysed by glucose-1-phosphate thymidylyltransferase: rfbA (IDM48_08655).
2) dTDP-glucose <=> dTDP-4-oxo-6-deoxy-D-glucose. dTDP-glucose <=> dTDP-4-oxo-6-deoxy-D-glucose + H2O (R06513, EC 4.2.1.46). Catalysed by dTDP-glucose 4,6-dehydratase: rfbB (IDM48_08650).
3) dTDP-4-oxo-6-deoxy-D-glucose <=> dTDP-4-dehydro-beta-L-rhamnose (R06514, EC 5.1.3.13). Catalysed by dTDP-4-dehydrorhamnose 3,5-epimerase/reductase: rfbD (IDM48_08645).
4) dTDP-4-dehydro-beta-L-rhamnose <=> dTDP-L-rhamnose. dTDP-L-rhamnose + NADP+ <=> dTDP-4-dehydro-beta-L-rhamnose + NADPH + H+ (R02777, EC 1.1.1.133). Catalysed by dTDP-4-dehydrorhamnose 3,5-epimerase/reductase: rfbD.

## Reaction sequence 12
1) Octanoyl-[acp] <=> [Lipoyl-carrier protein E2]-N6-octanoyl-L-lysine. Octanoyl-[acp] + Lipoyl-carrier protein E2 <=> [Lipoyl-carrier protein E2]-N6-octanoyl-L-lysine + Acyl-carrier protein (R12427, EC 2.3.1.181). Catalysed by lipoyl(octanoyl) transferase: lipB (IDM48_07060).
2) [Lipoyl-carrier protein E2]-N6-octanoyl-L-lysine <=> Enzyme N6-(dihydrolipoyl)lysine. [Lipoyl-carrier protein E2]-N6-octanoyl-L-lysine + [Fe-S] cluster scaffold protein carrying a [4Fe-4S]2+ cluster + 2 S-Adenosyl-L-methionine + 2 Reduced [2Fe-2S] ferredoxin + 8 H+ <=> Enzyme N6-(dihydrolipoyl)lysine + [Fe-S] cluster scaffold protein + 2 Hydrogen sulfide + 4 Fe2+ + 2 L-Methionine + 2 5'-Deoxyadenosine + 2 Oxidized [2Fe-2S] ferredoxin (R12423, EC 2.8.1.8). Catalysed by lipoyl synthase: lipA (IDM48_07065).
3) From the substrate of step 1: Octanoyl-[acp] <=> [Glycine cleavage system H]-N6-octanoyl-L-lysine. Octanoyl-[acp] + Glycine cleavage system H <=> [Glycine cleavage system H]-N6-octanoyl-L-lysine + Acyl-carrier protein (R12428, EC 2.3.1.181). Catalysed by lipoyl(octanoyl) transferase: lipB.
4) [Glycine cleavage system H]-N6-octanoyl-L-lysine <=> Dihydrolipoylprotein. [Glycine cleavage system H]-N6-octanoyl-L-lysine + [Fe-S] cluster scaffold protein carrying a [4Fe-4S]2+ cluster + 2 S-Adenosyl-L-methionine + 2 Reduced [2Fe-2S] ferredoxin + 8 H+ <=> Dihydrolipoylprotein + [Fe-S] cluster scaffold protein + 2 Hydrogen sulfide + 4 Fe2+ + 2 L-Methionine + 2 5'-Deoxyadenosine + 2 Oxidized [2Fe-2S] ferredoxin (R12424, EC 2.8.1.8). Catalysed by lipoyl synthase: lipA.

## Reaction sequence 13 (genes listed for only part of it)
1) UDP <=> dUDP. Reaction R02018 (nrdE, nrdF), as in step 7 of reaction sequence 4.
2) dUDP <=> dUTP. Reaction R02331 (ndk), as in step 8 of reaction sequence 4.
3) dUTP <=> dUMP. dUTP + H2O <=> dUMP + Diphosphate (R02100, EC 3.6.1.23). Catalysed by dUTP diphosphatase: dut (IDM48_06940).
4) dUMP <=> dTMP. Reaction R02101 or R06613.
5) dTMP <=> dTDP. Reaction R02094.
6) dTDP <=> dTTP. ATP + dTDP <=> ADP + dTTP (R02093, EC 2.7.4.6). Catalysed by nucleoside-diphosphate kinase: ndk.

## Reaction sequence 14
1) 3-Phospho-D-glycerate <=> 3-Phosphonooxypyruvate. 3-Phospho-D-glycerate + NAD+ <=> 3-Phosphonooxypyruvate + NADH + H+ (R01513, EC 1.1.1.95). Catalysed by D-3-phosphoglycerate dehydrogenase / 2-oxoglutarate reductase: IDM48_04995.
2) 3-Phosphonooxypyruvate <=> O-Phospho-L-serine. O-Phospho-L-serine + 2-Oxoglutarate <=> 3-Phosphonooxypyruvate + L-Glutamate (R04173, EC 2.6.1.52). Catalysed by phosphoserine aminotransferase: IDM48_02125.
3) O-Phospho-L-serine <=> L-Serine. O-Phospho-L-serine + H2O <=> L-Serine + Orthophosphate (R00582, EC 3.1.3.3). Catalysed by phosphoserine phosphatase: serB (IDM48_06360).

## Reaction sequence 15 (genes listed for only part of it)
1) IMP <=> N6-(1,2-Dicarboxyethyl)-AMP. GTP + IMP + L-Aspartate <=> GDP + Orthophosphate + N6-(1,2-Dicarboxyethyl)-AMP (R01135, EC 6.3.4.4). Catalysed by adenylosuccinate synthase: IDM48_10330.
2) N6-(1,2-Dicarboxyethyl)-AMP <=> AMP. N6-(1,2-Dicarboxyethyl)-AMP <=> Fumarate + AMP (R01083, EC 4.3.2.2). Catalysed by adenylosuccinate lyase: purB.
3) AMP => ADP. Reaction R00127 or R00333.
4) ADP <=> ATP. ATP + NDP <=> ADP + Nucleoside triphosphate (R00331, EC 2.7.4.6). Catalysed by nucleoside-diphosphate kinase: ndk.

## Reaction sequence 16 (genes listed for only part of it)
1) Pantothenate <=> D-4'-Phosphopantothenate. Reaction R03018.
2) D-4'-Phosphopantothenate <=> (R)-4'-Phosphopantothenoyl-L-cysteine. CTP + D-4'-Phosphopantothenate + L-Cysteine <=> CMP + Diphosphate + (R)-4'-Phosphopantothenoyl-L-cysteine (R04231, EC 6.3.2.5). Catalysed by phosphopantothenoylcysteine decarboxylase / phosphopantothenate---cysteine ligase: coaBC (IDM48_05995).
3) (R)-4'-Phosphopantothenoyl-L-cysteine <=> Pantetheine 4'-phosphate. (R)-4'-Phosphopantothenoyl-L-cysteine <=> Pantetheine 4'-phosphate + CO2 (R03269, EC 4.1.1.36). Catalysed by phosphopantothenoylcysteine decarboxylase / phosphopantothenate---cysteine ligase: coaBC.
4) Pantetheine 4'-phosphate <=> Dephospho-CoA. ATP + Pantetheine 4'-phosphate <=> Diphosphate + Dephospho-CoA (R03035, EC 2.7.7.3). Catalysed by pantetheine-phosphate adenylyltransferase: coaD (IDM48_05185).
5) Dephospho-CoA <=> CoA. Reaction R00130.

## Reaction sequence 17
1) Nitrate <=> Nitrite. Nitrite + Acceptor + H2O <=> Nitrate + Reduced acceptor (R00798, EC 1.7.99.-). Catalysed by nitrate reductase / nitrite oxidoreductase, beta subunit: narH (IDM48_03040); nitrate reductase gamma subunit: narI (IDM48_03050). Alternatively: Nitrate + Hydroquinone <=> Nitrite + Quinone + H2O (R09497, EC 1.7.5.1). Catalysed by nitrate reductase / nitrite oxidoreductase, beta subunit: narH; nitrate reductase gamma subunit: narI.
2) Nitrite <=> Ammonia. Ammonia + 3 NAD+ + 2 H2O <=> Nitrite + 3 NADH + 3 H+ (R00787, EC 1.7.1.15). Catalysed by nitrite reductase (NADH) large subunit: IDM48_05590; nitrite reductase (NADH) small subunit: nirD (IDM48_05595).

## Reaction sequence 18 (genes listed for only part of it)
1) 3-Methyl-2-oxobutanoic acid + Acetyl-CoA <=> alpha-Isopropylmalate. alpha-Isopropylmalate + CoA <=> Acetyl-CoA + 3-Methyl-2-oxobutanoic acid + H2O (R01213, EC 2.3.3.13). Catalysed by 2-isopropylmalate synthase: leuA (IDM48_06120).
2) alpha-Isopropylmalate => (2R,3S)-3-Isopropylmalate. alpha-Isopropylmalate <=> 2-Isopropylmaleate + H2O (R03968, EC 4.2.1.33). Catalysed by 3-isopropylmalate/(R)-2-methylmalate dehydratase large subunit: leuC (IDM48_05120); 3-isopropylmalate/(R)-2-methylmalate dehydratase small subunit: leuD (IDM48_05125). Then: (2R,3S)-3-Isopropylmalate <=> 2-Isopropylmaleate + H2O (R04001, EC 4.2.1.33). Catalysed by 3-isopropylmalate/(R)-2-methylmalate dehydratase large subunit: leuC; 3-isopropylmalate/(R)-2-methylmalate dehydratase small subunit: leuD.
3) (2R,3S)-3-Isopropylmalate <=> 4-Methyl-2-oxopentanoate. Reaction R04426 then R01652.

## Reaction sequence 19
1) Carbamoyl phosphate + L-Ornithine <=> L-Citrulline. Carbamoyl phosphate + L-Ornithine <=> Orthophosphate + L-Citrulline (R01398, EC 2.1.3.3). Catalysed by ornithine carbamoyltransferase: argF (IDM48_07700).
2) L-Citrulline + L-Aspartate <=> N-(L-Arginino)succinate. ATP + L-Citrulline + L-Aspartate <=> AMP + Diphosphate + N-(L-Arginino)succinate (R01954, EC 6.3.4.5). Catalysed by argininosuccinate synthase: IDM48_07680.
3) N-(L-Arginino)succinate <=> L-Arginine + Fumarate. N-(L-Arginino)succinate <=> Fumarate + L-Arginine (R01086, EC 4.3.2.1). Catalysed by argininosuccinate lyase: argH (IDM48_07675).

## Reaction sequence 20
1) L-Serine <=> O-Acetyl-L-serine. L-Serine + Acetyl-CoA <=> O-Acetyl-L-serine + CoA (R00586, EC 2.3.1.30). Catalysed by serine O-acetyltransferase: cysE (IDM48_05380).
2) O-Acetyl-L-serine + Hydrogen sulfide <=> L-Cysteine. O-Acetyl-L-serine + Hydrogen sulfide <=> L-Cysteine + Acetate (R00897, EC 2.5.1.47). Catalysed by cysteine synthase: cysK (IDM48_05385).

## Reaction sequence 21
1) Acetyl-CoA <=> Acetyl phosphate. Acetyl-CoA + Orthophosphate <=> CoA + Acetyl phosphate (R00230, EC 2.3.1.8). Catalysed by phosphate acetyltransferase: pta (IDM48_00955).
2) Acetyl phosphate <=> Acetate. ATP + Acetate <=> ADP + Acetyl phosphate (R00315, EC 2.7.2.1). Catalysed by acetate kinase: IDM48_00950.

## Reaction sequence 22
1) L-Proline <=> (S)-1-Pyrroline-5-carboxylate. L-Proline + Quinone <=> (S)-1-Pyrroline-5-carboxylate + Hydroquinone (R01253, EC 1.5.5.2). Catalysed by RHH-type transcriptional regulator, proline utilization regulon repressor / proline dehydrogenase / delta 1-pyrroline-5-carboxylate dehydrogenase: IDM48_07400.
2) (S)-1-Pyrroline-5-carboxylate <=> L-Glutamate 5-semialdehyde. L-Glutamate 5-semialdehyde <=> (S)-1-Pyrroline-5-carboxylate + H2O (R03314). Non-enzymatic.
3) L-Glutamate 5-semialdehyde <=> L-Glutamate. L-Glutamate 5-semialdehyde + NADP+ + H2O <=> L-Glutamate + NADPH + H+ (R13148, EC 1.2.1.88). Catalysed by RHH-type transcriptional regulator, proline utilization regulon repressor / proline dehydrogenase / delta 1-pyrroline-5-carboxylate dehydrogenase: IDM48_07400.

## Reaction sequence 23 (genes listed for only part of it)
1) 5-(2-Hydroxyethyl)-4-methylthiazole <=> 4-Methyl-5-(2-phosphooxyethyl)thiazole. ATP + 5-(2-Hydroxyethyl)-4-methylthiazole <=> ADP + 4-Methyl-5-(2-phosphooxyethyl)thiazole (R04448, EC 2.7.1.50). Catalysed by hydroxyethylthiazole kinase: thiM (IDM48_07130).
2) New starting compound: 4-Amino-5-hydroxymethyl-2-methylpyrimidine <=> 4-Amino-2-methyl-5-(phosphooxymethyl)pyrimidine. Reaction R03471.
3) 4-Amino-2-methyl-5-(phosphooxymethyl)pyrimidine <=> 4-Amino-5-hydroxymethyl-2-methylpyrimidine diphosphate. Reaction R04509.
4) 4-Amino-5-hydroxymethyl-2-methylpyrimidine diphosphate + 4-Methyl-5-(2-phosphooxyethyl)thiazole <=> Thiamin monophosphate. 4-Amino-5-hydroxymethyl-2-methylpyrimidine diphosphate + 4-Methyl-5-(2-phosphooxyethyl)thiazole <=> Diphosphate + Thiamin monophosphate (R03223, EC 2.5.1.3). Catalysed by thiamine-phosphate pyrophosphorylase: thiE (IDM48_07135).

## Reaction sequence 24
1) UDP-glucose <=> UDP-alpha-D-galactose (R00291, EC 5.1.3.2). Catalysed by UDP-glucose 4-epimerase: galE (IDM48_03765).
2) UDP-alpha-D-galactose <=> UDP-alpha-D-galactofuranose (R00505, EC 5.4.99.9). Catalysed by UDP-galactopyranose mutase: glf (IDM48_04195).

## Reaction sequence 25 (genes listed for only part of it)
1) D-Fructose 6-phosphate <=> D-Mannose 6-phosphate. D-Mannose 6-phosphate <=> D-Fructose 6-phosphate (R00772, EC 5.3.1.8). Catalysed by mannose-6-phosphate isomerase: manA (IDM48_09575).
2) D-Mannose 6-phosphate <=> D-Mannose 1-phosphate (R01818, EC 5.4.2.8). Catalysed by phosphomannomutase: IDM48_08540.
3) D-Mannose 1-phosphate <=> GDP-mannose. Reaction R00885.

## Reaction sequence 26 (genes listed for only part of it)
1) CO2 + D-Ribulose 1,5-bisphosphate <=> 3-Phospho-D-glycerate. Reaction R00024.
2) 3-Phospho-D-glycerate <=> 3-Phospho-D-glyceroyl phosphate. Reaction R01512 (IDM48_06500), as in step 7 of reaction sequence 1.
3) 3-Phospho-D-glyceroyl phosphate <=> D-Glyceraldehyde 3-phosphate. Reaction R01061 (IDM48_01170, gap), as in step 6 of reaction sequence 1.
4) D-Glyceraldehyde 3-phosphate <=> Glycerone phosphate. Reaction R01015 (IDM48_06495), as in step 5 of reaction sequence 1.
5) D-Glyceraldehyde 3-phosphate + Glycerone phosphate <=> D-Fructose 1,6-bisphosphate. Reaction R01068 (fbaA), as in step 4 of reaction sequence 1.
6) D-Fructose 1,6-bisphosphate <=> D-Fructose 6-phosphate. Reaction R00762 (glpX), as in step 8 of reaction sequence 3.
7) D-Fructose 6-phosphate + D-Glyceraldehyde 3-phosphate <=> D-Erythrose 4-phosphate + D-Xylulose 5-phosphate. Reaction R01067.
8) D-Erythrose 4-phosphate + Glycerone phosphate <=> Sedoheptulose 1,7-bisphosphate. Sedoheptulose 1,7-bisphosphate <=> Glycerone phosphate + D-Erythrose 4-phosphate (R01829, EC 4.1.2.13). Catalysed by fructose-bisphosphate aldolase, class II: fbaA.
9) From the product of step 7: D-Erythrose 4-phosphate + D-Fructose 6-phosphate <=> Sedoheptulose 7-phosphate + D-Glyceraldehyde 3-phosphate. Sedoheptulose 7-phosphate + D-Glyceraldehyde 3-phosphate <=> D-Erythrose 4-phosphate + D-Fructose 6-phosphate (R08575, EC 2.2.1.2). Catalysed by transaldolase: tal (IDM48_06470).
10) From the product of step 8: Sedoheptulose 1,7-bisphosphate <=> Sedoheptulose 7-phosphate. Reaction R01845.
11) Sedoheptulose 7-phosphate + D-Glyceraldehyde 3-phosphate <=> D-Ribose 5-phosphate + D-Xylulose 5-phosphate. Reaction R01641.
12) D-Ribose 5-phosphate <=> D-Ribulose 5-phosphate. Reaction R01056.
13) From the product of step 11: D-Xylulose 5-phosphate <=> D-Ribulose 5-phosphate. D-Ribulose 5-phosphate <=> D-Xylulose 5-phosphate (R01529, EC 5.1.3.1). Catalysed by ribulose-phosphate 3-epimerase: rpe (IDM48_06810).
14) D-Ribulose 5-phosphate <=> D-Ribulose 1,5-bisphosphate. Reaction R01523.

## Reaction sequence 27 (genes listed for only part of it)
1) beta-D-Glucose 6-phosphate <=> D-Glucono-1,5-lactone 6-phosphate. Reaction R02736 or R10907.
2) D-Glucono-1,5-lactone 6-phosphate <=> 6-Phospho-D-gluconate. D-Glucono-1,5-lactone 6-phosphate + H2O <=> 6-Phospho-D-gluconate (R02035, EC 3.1.1.31). Catalysed by 6-phosphogluconolactonase: pgl (IDM48_06485).
3) 6-Phospho-D-gluconate <=> D-Ribulose 5-phosphate. 6-Phospho-D-gluconate + NADP+ <=> D-Ribulose 5-phosphate + CO2 + NADPH + H+ (R01528, EC 1.1.1.44). Catalysed by 6-phosphogluconate dehydrogenase: gndA (IDM48_05375). Alternatively: 6-Phospho-D-gluconate + NAD+ <=> D-Ribulose 5-phosphate + CO2 + NADH + H+ (R10221, EC 1.1.1.343). Catalysed by 6-phosphogluconate dehydrogenase: gndA.
4) D-Ribulose 5-phosphate <=> D-Xylulose 5-phosphate. Reaction R01529 (rpe), as in step 13 of reaction sequence 26.
5) From the product of step 3: D-Ribulose 5-phosphate <=> D-Ribose 5-phosphate. Reaction R01056.
6) D-Ribose 5-phosphate + D-Xylulose 5-phosphate <=> Sedoheptulose 7-phosphate + D-Glyceraldehyde 3-phosphate. Reaction R01641.
7) Sedoheptulose 7-phosphate + D-Glyceraldehyde 3-phosphate <=> D-Erythrose 4-phosphate + D-Fructose 6-phosphate. Reaction R08575 (tal), as in step 9 of reaction sequence 26.
8) D-Erythrose 4-phosphate + D-Xylulose 5-phosphate <=> D-Fructose 6-phosphate + D-Glyceraldehyde 3-phosphate. Reaction R01067.
9) D-Fructose 6-phosphate <=> alpha-D-Glucose 6-phosphate. Reaction R13199 (pgi), as in step 2 of reaction sequence 1.
10) alpha-D-Glucose 6-phosphate <=> beta-D-Glucose 6-phosphate (R02739, EC 5.3.1.9). Catalysed by glucose-6-phosphate isomerase: pgi.

## Reaction sequence 28 (genes listed for only part of it)
1) Chorismate <=> Isochorismate (R01717, EC 5.4.4.2). Catalysed by isochorismate synthase: IDM48_02085.
2) Isochorismate <=> 2-Succinyl-5-enolpyruvyl-6-hydroxy-3-cyclohexene-1-carboxylate. Isochorismate + 2-Oxoglutarate <=> 2-Succinyl-5-enolpyruvyl-6-hydroxy-3-cyclohexene-1-carboxylate + CO2 (R08165, EC 2.2.1.9). Catalysed by 2-succinyl-5-enolpyruvyl-6-hydroxy-3-cyclohexene-1-carboxylate synthase: menD (IDM48_02720).
3) 2-Succinyl-5-enolpyruvyl-6-hydroxy-3-cyclohexene-1-carboxylate <=> (1R,6R)-6-Hydroxy-2-succinylcyclohexa-2,4-diene-1-carboxylate. Reaction R08166.
4) (1R,6R)-6-Hydroxy-2-succinylcyclohexa-2,4-diene-1-carboxylate <=> 2-Succinylbenzoate. 2-Succinylbenzoate + H2O <=> (1R,6R)-6-Hydroxy-2-succinylcyclohexa-2,4-diene-1-carboxylate (R04031, EC 4.2.1.113). Catalysed by o-succinylbenzoate synthase: IDM48_02710.

Name of this pathway: Metabolic pathways - Rothia amarae
KEGG pathway rama01100
Class: Pathway map
